ModelinRefCondition_3pg (SystemsBioinformatics/cbmpy): Alternate Carbon Metabolism
Organism: an organism or community that the file does not name
19 reactions.
The model file names no subsystems; reactions are grouped by the subsystem or pathway that their identifiers have in BiGG, VMH, KEGG or MetaCyc, so a group may be only a fragment of its pathway.

1. UDPglucose--hexose-1-phosphate uridylyltransferase (UGLT), EC 2.7.7.12
   alpha-D-Galactose 1-phosphate + UDPglucose ⇌ UDPgalactose + D-Glucose 1-phosphate  (cytosol)

2. phosphoglucomutase (PGMT), EC 5.4.2.2, 5.4.2.5, 5.4.2.8
   D-Glucose 1-phosphate ⇌ D-Glucose 6-phosphate  (cytosol)

3. UDPglucose 4-epimerase (UDPG4E), EC 5.1.3.2
   UDPglucose ⇌ UDPgalactose  (cytosol)

4. lacaldehyde reductase (S-propane-1,2-diol forming) (LCARS), EC 1.1.1.77
   H+ + NADH + L-Lactaldehyde ⇌ NAD+ + (S)-Propane-1,2-diol  (cytosol)

5. D-fructokinase // D-fructose(D-mannose)kinase // fructokinase // fructokinase (phosphorylating) (HEX7), EC 2.7.1.1, 2.7.1.4
   ATP + D-Fructose → ADP + H+ + D-Fructose 6-phosphate  (cytosol)

6. mannose-6-phosphate isomerase (MAN6PI), EC 5.3.1.8
   D-Mannose 6-phosphate ⇌ D-Fructose 6-phosphate  (cytosol)

7. phosphopentomutase (PPM), EC 5.4.2, 5.4.2.2, 5.4.2.7
   alpha-D-Ribose 1-phosphate ⇌ alpha-D-Ribose 5-phosphate  (cytosol)

8. Phosphoglycolate phosphatase (PGLYCP), EC 3.1.3.18
   H2O + 2-Phosphoglycolate → Phosphate + Glycolate  (cytosol)

9. phosphomannomutase (PMANM), EC 5.4.2.8
   D-Mannose 1-phosphate ⇌ D-Mannose 6-phosphate  (cytosol)

10. Deoxyribokinase (DRBK), EC 2.7.1.15
   ATP + Deoxyribose → ADP + H+ + 2-Deoxy-D-ribose 5-phosphate  (cytosol)

11. deoxyribose-phosphate aldolase (DRPA), EC 4.1.2.4
   2-Deoxy-D-ribose 5-phosphate → Acetaldehyde + Glyceraldehyde 3-phosphate  (cytosol)

12. alcohol dehydrogenase (glycerol) (ALCD19), EC 1.1.1.21, 1.1.1.72
   H+ + NADH + D-Glyceraldehyde ⇌ NAD+ + Glycerol  (cytosol)

13. Glycerol dehydrogenase (GLYCDx), EC 1.1.1.6
   NAD+ + Glycerol → H+ + NADH + Dihydroxyacetone  (cytosol)

14. glycerol kinase (GLYK), EC 2.7.1.30
   ATP + Glycerol → ADP + H+ + Glycerol 3-phosphate  (cytosol)

15. glycerol-3-phosphate dehydrogenase (NAD) (G3PD2), EC 1.1.1.94
   NAD+ + Glycerol 3-phosphate ⇌ H+ + NADH + Dihydroxyacetone phosphate  (cytosol)

16. Phosphofructokinase (2) (PFK_2), EC 2.7.1.11, 2.7.1.144, 2.7.1.56
   ATP + D-Tagatose 6-phosphate → ADP + H+ + D-Tagatose 1,6-biphosphate  (cytosol)

17. Cytidine hydrolase (CYTDH), EC 3.2.2.3, 3.2.2.8
   H2O + Cytidine → Cytosine + D-Ribose  (cytosol)

18. ribokinase (RBK), EC 2.7.1.15
   ATP + D-Ribose → ADP + H+ + alpha-D-Ribose 5-phosphate  (cytosol)

19. tartronate semialdehyde reductase (TRSARr), EC 1.1.1, 1.1.1.60
   H+ + NADH + 2-Hydroxy-3-oxopropanoate ⇌ NAD+ + (R)-Glycerate  (cytosol)